1382924.3 (emmamglass/Bacterial_Pathogens_GENRE_Database): Glutathione metabolism
Organism: Helicobacter pylori oki422
9 reactions and 5 genes.
The model file names no subsystems; reactions are grouped by the subsystem or pathway that their identifiers have in BiGG, VMH, KEGG or MetaCyc, so a group may be only a fragment of its pathway.
Gene identifiers with a prefix, such as hpyc:HPOKI112_02860, appear to be sequence matches in KEGG and can belong to other species.

reaction | equation | compartment | EC | gene rule | PMID
S-adenosylmethioninamine:cadaverine 3-aminopropyltransferase | Cadaverine + S-Adenosylmethioninamine ⇌ Aminopropylcadaverine + H+ + 5-Methylthioadenosine | cytosol | 2.5.1.16 | hpyc:HPOKI112_02860 | -
Isocitrate Dehydrogenase (Nadp+) | NADP + Isocitrate → NADPH + CO2 + 2-Oxoglutarate | cytosol | 1.1.1.42 | hpyf:HPOKI422_00170 | -
(5-Glutamyl)-peptide:amino-acid 5-glutamyltransferase | R-S-Glutathione + H2O ⇌ R-S-Cysteinylglycine + L-Glutamate | cytosol | 2.3.2.2 | hpyb:HPOKI102_05895 | -
Glutathione Gamma-Glutamylaminopeptidase | H2O + GSH ⇌ L-Glutamate + Cys-Gly | cytosol | 2.3.2.2, 3.4.19.13 | hpyb:HPOKI102_05895 | -
L-cysteinylglycine dipeptidase | Cys-Gly + H2O ⇌ Glycine + L-Cysteine | cytosol | 3.4.11.1, 3.4.11.2, 3.4.11.23 | hpyc:HPOKI112_04195 | -
Cytosol Aminopeptidase | R-S-Cysteinylglycine + H2O ⇌ R-S-Alanine + Glycine | cytosol | 3.4.11.1, 3.4.11.2, 3.4.11.23 | hpyc:HPOKI112_04195 | -
Glutathione:L-Amino-Acid 5-Glutamyltransferase | L-Amino acid + GSH ⇌ (5-L-Glutamyl)-L-amino acid + Cys-Gly | cytosol | 2.3.2.2 | hpyb:HPOKI102_05895 | -
gamma-L-Glutamyl-L-cysteinyl-glycine:spermidine ligase (ADP-forming) | ATP + GSH + Spermidine → Glutathionylspermidine + ADP + Phosphate + H+ | cytosol | 6.3.1.8, 6.3.1.9 | zal:AZF00_15680 | -
gamma-L-Glutamyl-L-cysteinyl-glycine:spermidine amidase | H2O + Glutathionylspermidine ⇌ GSH + Spermidine | cytosol | 3.5.1.-, 3.5.1.78 | zal:AZF00_15680 | -